A KEGG organism pathway
Organism: Pseudomonas putida F1 (Prokaryotes > Bacteria > other Gammaproteobacteria > Pseudomonas)
Projected from a reference pathway through KEGG orthologs, so not all of it need apply to this organism.

## Reaction sequence 1
1. Pyruvate => (S)-2-Acetolactate. (S)-2-Acetolactate + CO2 <=> 2 Pyruvate (R00226, EC 2.2.1.6). Catalysed by acetolactate synthase I/II/III large subunit: Pput_1191, Pput_1484, Pput_2393, Pput_4329, Pput_4544; acetolactate synthase I/III small subunit: Pput_4543.
2. (S)-2-Acetolactate <=> 3-Hydroxy-3-methyl-2-oxobutanoic acid (R05071, EC 1.1.1.86). Catalysed by ketol-acid reductoisomerase: Pput_4542.
3. 3-Hydroxy-3-methyl-2-oxobutanoic acid => (R)-2,3-Dihydroxy-3-methylbutanoate. (R)-2,3-Dihydroxy-3-methylbutanoate + NADP+ <=> 3-Hydroxy-3-methyl-2-oxobutanoic acid + NADPH + H+ (R04440, EC 1.1.1.86). Catalysed by ketol-acid reductoisomerase: Pput_4542.
* Alternative to steps 2-3: (S)-2-Acetolactate => (R)-2,3-Dihydroxy-3-methylbutanoate. (R)-2,3-Dihydroxy-3-methylbutanoate + NADP+ <=> (S)-2-Acetolactate + NADPH + H+ (R04439, EC 1.1.1.86). Catalysed by ketol-acid reductoisomerase: Pput_4542.
4. (R)-2,3-Dihydroxy-3-methylbutanoate => 3-Methyl-2-oxobutanoic acid. (R)-2,3-Dihydroxy-3-methylbutanoate <=> 3-Methyl-2-oxobutanoic acid + H2O (R04441, EC 4.2.1.9). Catalysed by dihydroxy-acid dehydratase: Pput_5002.
5. 3-Methyl-2-oxobutanoic acid <=> L-Valine. L-Valine + 2-Oxoglutarate <=> 3-Methyl-2-oxobutanoic acid + L-Glutamate (R01214, EC 2.6.1.42). Catalysed by branched-chain amino acid aminotransferase: Pput_2264.
6. New starting compound: 2-Oxobutanoate => (S)-2-Aceto-2-hydroxybutanoate. Pyruvate + 2-Oxobutanoate <=> (S)-2-Aceto-2-hydroxybutanoate + CO2 (R08648, EC 2.2.1.6). Catalysed by acetolactate synthase I/II/III large subunit: Pput_1191, Pput_1484, Pput_2393, Pput_4329, Pput_4544; acetolactate synthase I/III small subunit: Pput_4543.
7. (S)-2-Aceto-2-hydroxybutanoate <=> (R)-3-Hydroxy-3-methyl-2-oxopentanoate (R05069, EC 1.1.1.86). Catalysed by ketol-acid reductoisomerase: Pput_4542.
8. (R)-3-Hydroxy-3-methyl-2-oxopentanoate => (R)-2,3-Dihydroxy-3-methylpentanoate. (R)-2,3-Dihydroxy-3-methylpentanoate + NADP+ <=> (R)-3-Hydroxy-3-methyl-2-oxopentanoate + NADPH + H+ (R05068, EC 1.1.1.86). Catalysed by ketol-acid reductoisomerase: Pput_4542.
9. (R)-2,3-Dihydroxy-3-methylpentanoate => (S)-3-Methyl-2-oxopentanoic acid. (R)-2,3-Dihydroxy-3-methylpentanoate <=> (S)-3-Methyl-2-oxopentanoic acid + H2O (R05070, EC 4.2.1.9). Catalysed by dihydroxy-acid dehydratase: Pput_5002.
10. (S)-3-Methyl-2-oxopentanoic acid <=> L-Isoleucine. L-Isoleucine + 2-Oxoglutarate <=> (S)-3-Methyl-2-oxopentanoic acid + L-Glutamate (R02199, EC 2.6.1.42). Catalysed by branched-chain amino acid aminotransferase: Pput_2264.

## Reaction sequence 2
1. Oxaloacetate + Acetyl-CoA => Citrate. Citrate + CoA <=> Acetyl-CoA + H2O + Oxaloacetate (R00351, EC 2.3.3.1, 2.3.3.5). Catalysed by citrate synthase: Pput_1660; 2-methylcitrate synthase: Pput_3435.
2. Citrate => Isocitrate. Citrate <=> cis-Aconitate + H2O (R01325, EC 4.2.1.3). Catalysed by aconitate hydratase: Pput_3627; aconitate hydratase 2 / 2-methylisocitrate dehydratase: Pput_3431. Then: Isocitrate <=> cis-Aconitate + H2O (R01900, EC 4.2.1.3). Catalysed by aconitate hydratase: Pput_3627; aconitate hydratase 2 / 2-methylisocitrate dehydratase: Pput_3431. Alternatively: Citrate <=> Isocitrate (R01324, EC 4.2.1.3). Catalysed by aconitate hydratase: Pput_3627; aconitate hydratase 2 / 2-methylisocitrate dehydratase: Pput_3431.
3. Isocitrate => 2-Oxoglutarate. Isocitrate + NADP+ <=> Oxalosuccinate + NADPH + H+ (R01899, EC 1.1.1.42). Catalysed by isocitrate dehydrogenase: Pput_1821, Pput_1822. Then: Oxalosuccinate <=> 2-Oxoglutarate + CO2 (R00268, EC 1.1.1.42). Catalysed by isocitrate dehydrogenase: Pput_1821, Pput_1822. Alternatively: Isocitrate + NADP+ <=> 2-Oxoglutarate + CO2 + NADPH + H+ (R00267, EC 1.1.1.42). Catalysed by isocitrate dehydrogenase: Pput_1821, Pput_1822.

## Reaction sequence 3
1. L-Glutamate => N-Acetyl-L-glutamate. Acetyl-CoA + L-Glutamate <=> CoA + N-Acetyl-L-glutamate (R00259, EC 2.3.1.1). Catalysed by glutamate N-acetyltransferase / amino-acid N-acetyltransferase: Pput_4378; amino-acid N-acetyltransferase: Pput_5092.
2. N-Acetyl-L-glutamate => N-Acetyl-L-glutamate 5-phosphate. ATP + N-Acetyl-L-glutamate <=> ADP + N-Acetyl-L-glutamate 5-phosphate (R02649, EC 2.7.2.8). Catalysed by acetylglutamate kinase: Pput_5198.
3. N-Acetyl-L-glutamate 5-phosphate => N-Acetyl-L-glutamate 5-semialdehyde. N-Acetyl-L-glutamate 5-semialdehyde + Orthophosphate + NADP+ <=> N-Acetyl-L-glutamate 5-phosphate + NADPH + H+ (R03443, EC 1.2.1.38). Catalysed by N-acetyl-gamma-glutamyl-phosphate reductase: Pput_0465, Pput_2100.
4. N-Acetyl-L-glutamate 5-semialdehyde => N-Acetylornithine. N-Acetylornithine + 2-Oxoglutarate <=> N-Acetyl-L-glutamate 5-semialdehyde + L-Glutamate (R02283, EC 2.6.1.11). Catalysed by acetylornithine/N-succinyldiaminopimelate aminotransferase: Pput_0398.
5. N-Acetylornithine => L-Ornithine. N-Acetylornithine + H2O <=> Acetate + L-Ornithine (R00669, EC 3.5.1.16). Catalysed by acetylornithine deacetylase: Pput_2203, Pput_5093. Alternatively: N-Acetylornithine + L-Glutamate <=> L-Ornithine + N-Acetyl-L-glutamate (R02282, EC 2.3.1.35). Catalysed by glutamate N-acetyltransferase / amino-acid N-acetyltransferase: Pput_4378.

## Reaction sequence 4
1. 3-Methyl-2-oxobutanoic acid + Acetyl-CoA => alpha-Isopropylmalate. alpha-Isopropylmalate + CoA <=> Acetyl-CoA + 3-Methyl-2-oxobutanoic acid + H2O (R01213, EC 2.3.3.13). Catalysed by 2-isopropylmalate synthase: Pput_1065.
2. alpha-Isopropylmalate => (2R,3S)-3-Isopropylmalate. alpha-Isopropylmalate <=> 2-Isopropylmaleate + H2O (R03968, EC 4.2.1.33). Catalysed by 3-isopropylmalate/(R)-2-methylmalate dehydratase large subunit: Pput_3774, Pput_5022; 3-isopropylmalate/(R)-2-methylmalate dehydratase small subunit: Pput_3773, Pput_5021. Then: (2R,3S)-3-Isopropylmalate <=> 2-Isopropylmaleate + H2O (R04001, EC 4.2.1.33). Catalysed by 3-isopropylmalate/(R)-2-methylmalate dehydratase large subunit: Pput_3774, Pput_5022; 3-isopropylmalate/(R)-2-methylmalate dehydratase small subunit: Pput_3773, Pput_5021.
3. (2R,3S)-3-Isopropylmalate => 4-Methyl-2-oxopentanoate. (2R,3S)-3-Isopropylmalate + NAD+ <=> (2S)-2-Isopropyl-3-oxosuccinate + NADH + H+ (R04426, EC 1.1.1.85). Catalysed by 3-isopropylmalate dehydrogenase: Pput_3771. Then: 4-Methyl-2-oxopentanoate + CO2 <=> (2S)-2-Isopropyl-3-oxosuccinate (R01652). Non-enzymatic.

## Reaction sequence 5 (genes listed for only part of it)
1. L-Aspartate => 4-Phospho-L-aspartate. ATP + L-Aspartate <=> ADP + 4-Phospho-L-aspartate (R00480, EC 2.7.2.4). Catalysed by aspartate kinase: Pput_1442.
2. 4-Phospho-L-aspartate => L-Aspartate 4-semialdehyde. L-Aspartate 4-semialdehyde + Orthophosphate + NADP+ <=> 4-Phospho-L-aspartate + NADPH + H+ (R02291, EC 1.2.1.11). Catalysed by aspartate-semialdehyde dehydrogenase: Pput_3770.
3. L-Aspartate 4-semialdehyde => L-2,4-Diaminobutanoate. L-Glutamate + L-Aspartate 4-semialdehyde <=> 2-Oxoglutarate + L-2,4-Diaminobutanoate (R06977, EC 2.6.1.76). Catalysed by diaminobutyrate-2-oxoglutarate transaminase: Pput_1640.
4. L-2,4-Diaminobutanoate => N(gamma)-Acetyldiaminobutyrate. Reaction R06978. No gene is listed for this step.
5. N(gamma)-Acetyldiaminobutyrate => Ectoine. Reaction R06979. No gene is listed for this step.

## Reaction sequence 6 (genes listed for only part of it)
1. Pyruvate => (R)-2-Methylmalate. Reaction R07399. No gene is listed for this step.
2. (R)-2-Methylmalate => 2-Methylmaleate. (R)-2-Methylmalate <=> 2-Methylmaleate + H2O (R03896, EC 4.2.1.35). Catalysed by 3-isopropylmalate/(R)-2-methylmalate dehydratase large subunit: Pput_3774, Pput_5022; 3-isopropylmalate/(R)-2-methylmalate dehydratase small subunit: Pput_3773, Pput_5021.
3. 2-Methylmaleate => D-erythro-3-Methylmalate. 2-Methylmaleate + H2O <=> D-erythro-3-Methylmalate (R03898, EC 4.2.1.35). Catalysed by 3-isopropylmalate/(R)-2-methylmalate dehydratase large subunit: Pput_3774, Pput_5022; 3-isopropylmalate/(R)-2-methylmalate dehydratase small subunit: Pput_3773, Pput_5021.
4. D-erythro-3-Methylmalate => 2-Oxobutanoate. 2-Oxobutanoate + CO2 + NADH + H+ <=> D-erythro-3-Methylmalate + NAD+ (R00994, EC 1.1.1.85). Catalysed by 3-isopropylmalate dehydrogenase: Pput_3771.

## Further reactions
* 2-Oxoglutarate <=> L-Glutamate. L-Alanine + 2-Oxoglutarate <=> Pyruvate + L-Glutamate (R00258, EC 2.6.1.2). Catalysed by alanine-synthesizing transaminase: Pput_3843.
* 2-Oxoglutarate => Succinyl-CoA. 2-Oxoglutarate + CoA + NAD+ <=> Succinyl-CoA + CO2 + NADH + H+ (R08549, EC 1.2.1.105). Catalysed by 2-oxoglutarate dehydrogenase E1 component: Pput_1665; dihydrolipoyl dehydrogenase: Pput_1450, Pput_1667, Pput_5274; 2-oxoglutarate dehydrogenase E2 component (dihydrolipoamide succinyltransferase): Pput_1666.
* 2-Oxoadipate => Glutaryl-CoA. 2-Oxoadipate + CoA + NAD+ <=> Glutaryl-CoA + CO2 + NADH + H+ (R01933, EC 1.2.1.-). Catalysed by dihydrolipoyl dehydrogenase: Pput_1450, Pput_1667, Pput_5274; 2-oxoglutarate dehydrogenase E2 component (dihydrolipoamide succinyltransferase): Pput_1666.
* 2-Oxoadipate <=> L-2-Aminoadipate. L-2-Aminoadipate + 2-Oxoglutarate <=> 2-Oxoadipate + L-Glutamate (R01939, EC 2.6.1.39). Catalysed by 2-aminoadipate transaminase: Pput_1987.
* Pyruvate => Acetyl-CoA. Pyruvate + CoA + NAD+ <=> Acetyl-CoA + CO2 + NADH + H+ (R00209, EC 1.2.1.104). Catalysed by pyruvate dehydrogenase E1 component: Pput_0364; dihydrolipoyl dehydrogenase: Pput_1450, Pput_1667, Pput_5274; pyruvate dehydrogenase E2 component (dihydrolipoyllysine-residue acetyltransferase): Pput_0363, Pput_0592.
* 3-Methyl-2-oxobutanoic acid => 2-Methylpropanoyl-CoA. 3-Methyl-2-oxobutanoic acid + CoA + NAD+ <=> 2-Methylpropanoyl-CoA + CO2 + NADH + H+ (R01210, EC 1.2.1.25). Catalysed by 2-oxoisovalerate dehydrogenase E1 component subunit alpha: Pput_1453; 2-oxoisovalerate dehydrogenase E1 component subunit beta: Pput_1452; dihydrolipoyl dehydrogenase: Pput_1450, Pput_1667, Pput_5274; 2-oxoisovalerate dehydrogenase E2 component (dihydrolipoyl transacylase): Pput_1451.
* 2-Oxobutanoate <=> (S)-2-Aminobutanoate. (S)-2-Aminobutanoate + 2-Oxoglutarate <=> 2-Oxobutanoate + L-Glutamate (R10991, EC 2.6.1.42). Catalysed by branched-chain amino acid aminotransferase: Pput_2264.
* (S)-3-Methyl-2-oxopentanoic acid => (S)-2-Methylbutanoyl-CoA. (S)-3-Methyl-2-oxopentanoic acid + CoA + NAD+ <=> (S)-2-Methylbutanoyl-CoA + CO2 + NADH + H+ (R03171, EC 1.2.1.25). Catalysed by 2-oxoisovalerate dehydrogenase E1 component subunit alpha: Pput_1453; 2-oxoisovalerate dehydrogenase E1 component subunit beta: Pput_1452; dihydrolipoyl dehydrogenase: Pput_1450, Pput_1667, Pput_5274; 2-oxoisovalerate dehydrogenase E2 component (dihydrolipoyl transacylase): Pput_1451.
* alpha-Isopropylmalate => (2R,3S)-3-Isopropylmalate. (2R,3S)-3-Isopropylmalate <=> alpha-Isopropylmalate (R10170, EC 4.2.1.33). Catalysed by 3-isopropylmalate/(R)-2-methylmalate dehydratase large subunit: Pput_3774, Pput_5022; 3-isopropylmalate/(R)-2-methylmalate dehydratase small subunit: Pput_3773, Pput_5021.
* (2R,3S)-3-Isopropylmalate => 4-Methyl-2-oxopentanoate. (2R,3S)-3-Isopropylmalate + NAD+ <=> 4-Methyl-2-oxopentanoate + CO2 + NADH + H+ (R10052, EC 1.1.1.85). Catalysed by 3-isopropylmalate dehydrogenase: Pput_3771.
* 4-Methyl-2-oxopentanoate <=> L-Leucine. L-Leucine + 2-Oxoglutarate <=> 4-Methyl-2-oxopentanoate + L-Glutamate (R01090, EC 2.6.1.42). Catalysed by branched-chain amino acid aminotransferase: Pput_2264.
* 4-Methyl-2-oxopentanoate => 3-Methylbutanoyl-CoA. 4-Methyl-2-oxopentanoate + CoA + NAD+ <=> 3-Methylbutanoyl-CoA + CO2 + NADH + H+ (R01651, EC 1.2.1.25). Catalysed by 2-oxoisovalerate dehydrogenase E1 component subunit alpha: Pput_1453; 2-oxoisovalerate dehydrogenase E1 component subunit beta: Pput_1452; dihydrolipoyl dehydrogenase: Pput_1450, Pput_1667, Pput_5274; 2-oxoisovalerate dehydrogenase E2 component (dihydrolipoyl transacylase): Pput_1451.
* L-Alanine <=> Pyruvate. L-Alanine + Glyoxylate <=> Pyruvate + Glycine (R00369, EC 2.6.1.-). Catalysed by 2-aminoadipate transaminase: Pput_1987.
* 2-(2'-Methylthio)ethylmalic acid <=> 3-(2'-Methylthio)ethylmalic acid (R08620, EC 4.2.1.170). Catalysed by 3-isopropylmalate/(R)-2-methylmalate dehydratase large subunit: Pput_3774, Pput_5022.
* Links 2-Oxo-5-methylthiopentanoic acid and Homomethionine. 2-Oxo-5-methylthiopentanoic acid + L-Amino acid <=> Homomethionine + 2-Oxo acid (R08622, EC 2.6.1.-). Catalysed by branched-chain amino acid aminotransferase: Pput_2264.
* 2-(3'-Methylthio)propylmalic acid <=> 3-(3'-Methylthio)propylmalic acid (R08624, EC 4.2.1.170). Catalysed by 3-isopropylmalate/(R)-2-methylmalate dehydratase large subunit: Pput_3774, Pput_5022.
* Links 2-Oxo-6-methylthiohexanoic acid and Dihomomethionine. 2-Oxo-6-methylthiohexanoic acid + L-Amino acid <=> Dihomomethionine + 2-Oxo acid (R08626, EC 2.6.1.-). Catalysed by branched-chain amino acid aminotransferase: Pput_2264.
* 2-(4'-Methylthio)butylmalic acid <=> 3-(4'-Methylthio)butylmalic acid (R08628, EC 4.2.1.170). Catalysed by 3-isopropylmalate/(R)-2-methylmalate dehydratase large subunit: Pput_3774, Pput_5022.
* 2-(5'-Methylthio)pentylmalic acid <=> 3-(5'-Methylthio)pentylmalic acid (R08634, EC 4.2.1.170). Catalysed by 3-isopropylmalate/(R)-2-methylmalate dehydratase large subunit: Pput_3774, Pput_5022.
* 2-(6'-Methylthio)hexylmalic acid <=> 3-(6'-Methylthio)hexylmalic acid (R08641, EC 4.2.1.170). Catalysed by 3-isopropylmalate/(R)-2-methylmalate dehydratase large subunit: Pput_3774, Pput_5022.
* 2-(7'-Methylthio)heptylmalic acid <=> 3-(7'-Methylthio)heptylmalic acid (R08645, EC 4.2.1.170). Catalysed by 3-isopropylmalate/(R)-2-methylmalate dehydratase large subunit: Pput_3774, Pput_5022.

The pathway described above: 2-Oxocarboxylic acid metabolism - Pseudomonas putida F1
KEGG pathway ppf01210
Class: Pathway map

2-Oxocarboxylic acids, also called 2-oxo acids and alpha-keto acids, are the most elementary set of metabolites that includes pyruvate (2-oxopropanoate), 2-oxobutanoate, oxaloacetate (2-oxosuccinate) and 2-oxoglutarate. This diagram illustrates the architecture of chain extension and modification reaction modules for 2-oxocarboxylic acids. The chain extension module RM001 is a tricarboxylic pathway where acetyl-CoA derived carbon is used to extend the chain length by one. The chain modification modules RM002 (including RM032) and RM033, together with a reductive amination step (RC00006 or RC00036), generate basic and branched-chain amino acids, respectively. The modification module RM030 is used in the biosynthesis of glucosinolates, a class of plant secondary metabolites, for conversion to oxime followed by addition of thio-glucose moiety. Furthermore, the chain extension from 2-oxoadipate to 2-oxosuberate is followed by coenzyme B biosynthesis in methonogenic archaea.

## Modules complete in this genome
* Valine/isoleucine biosynthesis, pyruvate => valine / 2-oxobutanoate => isoleucine (M00019)
* Ornithine biosynthesis, glutamate => ornithine (M00028)
* Citrate cycle, first carbon oxidation, oxaloacetate => 2-oxoglutarate (M00010)
* Citrate cycle, second carbon oxidation, 2-oxoglutarate => oxaloacetate (M00011)
* Leucine biosynthesis, 2-oxoisovalerate => 2-oxoisocaproate (M00432)
* Pyruvate oxidation, pyruvate => acetyl-CoA (M00307)

## Related pathways
* Citrate cycle (TCA cycle); Arginine biosynthesis; Alanine, aspartate and glutamate metabolism; Glycine, serine and threonine metabolism; Cysteine and methionine metabolism; Valine, leucine and isoleucine biosynthesis; Lysine biosynthesis; Lysine degradation; Pyruvate metabolism; Propanoate metabolism; Methane metabolism
